A KEGG organism pathway
Organism: Klebsiella sp. X13 (Prokaryotes > Bacteria > Enterobacteria > Klebsiella)
Projected from a reference pathway through KEGG orthologs, so not all of it need apply to this organism.

## Genes
  DSD31_03535: outer membrane channel protein TolC [K12340]
  gspD (DSD31_21065): type II secretion system protein GspD [K02453]
  DSD31_21045: lipoprotein, PulS/OutS family [K02465]
  gspC (DSD31_21060): type II secretion system protein GspC [K02452]
  gspF (DSD31_21075): type II secretion system protein GspF [K02455]
  gspG (DSD31_21080): type II secretion system protein GspG [K02456]
  gspH (DSD31_21085): type II secretion system protein GspH [K02457]
  gspI (DSD31_21090): type II secretion system protein GspI [K02458]
  gspJ (DSD31_21095): type II secretion system protein GspJ [K02459]
  DSD31_21100: general secretion pathway protein GspK [K02460]
  gspL (DSD31_21105): type II secretion system protein GspL [K02461]
  DSD31_21110: type II secretion system protein M [K02462]
  gspE (DSD31_21070): type II secretion system protein GspE [K02454; EC 7.4.2.8]
  DSD31_21120: prepilin peptidase [K02464; EC 3.4.23.43, 2.1.1.-]
  secD (DSD31_20015): protein translocase subunit SecD [K03072]
  DSD31_20010: protein translocase subunit SecF [K03074]
  DSD31_24575: preprotein translocase subunit SecE [K03073]
  DSD31_02905: preprotein translocase subunit SecG [K03075]
  DSD31_02305: preprotein translocase subunit SecY [K03076]
  DSD31_20020: preprotein translocase subunit YajC [K03210]
  DSD31_25815: membrane protein insertase YidC [K03217]
  DSD31_21375: preprotein translocase subunit SecA [K03070; EC 7.4.2.8]
  DSD31_21380: secA regulator SecM [K13301]
  DSD31_01620: signal recognition particle-docking protein FtsY [K03110]
  DSD31_00785: protein-export chaperone SecB [K03071]
  DSD31_06175: signal recognition particle protein [K03106; EC 3.6.5.4]
  DSD31_24715: Sec-independent protein translocase subunit TatA [K03116]
  DSD31_24710: Sec-independent protein translocase subunit TatB [K03117]
  DSD31_24705: Sec-independent protein translocase subunit TatC [K03118]
  DSD31_18305: twin-arginine translocase subunit TatA [K03425]
  DSD31_12380: lytic transglycosylase domain-containing protein [K03194]
  hcp (DSD31_20500): type VI secretion system tube protein Hcp [K11903]
  DSD31_21185: Hcp family type VI secretion system effector [K11903]
  hcp (DSD31_22845): type VI secretion system tube protein Hcp [K11903]

The pathway described above: Bacterial secretion system - Klebsiella sp. X13
KEGG pathway rao03070
Class: Environmental Information Processing > Membrane transport

Gram-negative bacteria secrete a wide range of proteins whose functions include biogenesis of organelles, such as pilli and flagella, nutrient acquisition, virulence, and efflux of drugs and other toxins. Six distinct secretion systems have been shown to mediate protein export through the inner and outer membranes of Gram-negative bacteria. These pathways are highly conserved throughout the Gram-negative bacterial species. In Gram-positive bacteria, secreted proteins are commonly translocated across the single membrane by the Sec pathway or the two-arginine (Tat) pathway.
